Oscillatoria-nigro-viridis (paromita98/RECONSTRUCTION-OF-GENOME-SCALE-METABOLIC-MODEL): pyruvate fermentation to (R)-acetoin II
Organism: an organism or community that the file does not name
7 reactions and 2 genes.

1. pyruvate:pyruvate acetaldehydetransferase (decarboxylating) (rxn00003_c0), EC 2.2.1.6, 4.1.3.18
   H+ + 2 Pyruvate => CO2 + ALCTT  (cytosol)
   Genes: NC_019729_1_1106885_1108567 or NC_019729_1_151868_150264

2. 2-Acetolactate pyruvate-lyase (carboxylating) (rxn02185_c0), EC 2.2.1.6, 4.1.3.18
   ALCTT + TPP <=> Pyruvate + 2-Hydroxyethyl-ThPP  (cytosol)
   Genes: NC_019729_1_1106885_1108567 or NC_019729_1_151868_150264

3. pyruvate:thiamin diphosphate acetaldehydetransferase (decarboxylating) (rxn00011_c0), EC 2.2.1.6, 4.1.3.18
   H+ + Pyruvate + TPP => CO2 + 2-Hydroxyethyl-ThPP  (cytosol)
   Genes: NC_019729_1_1106885_1108567 or NC_019729_1_151868_150264

4. (S)-2-Aceto-2-hydroxybutanoate pyruvate-lyase (carboxylating) (rxn03194_c0), EC 2.2.1.6, 4.1.3.18
   2-Hydroxyethyl-ThPP + 2-Oxobutyrate <=> TPP + 2-Aceto-2-hydroxybutanoate  (cytosol)
   Genes: NC_019729_1_1106885_1108567 or NC_019729_1_151868_150264

5. (S)-2-Acetolactate pyruvate-lyase (carboxylating) (rxn15491_c0), EC 2.2.1.6, 4.1.3.18
   TPP + (2S)-2-hydroxy-2-methyl-3-oxobutanoate <=> Pyruvate + 2-Hydroxyethyl-ThPP  (cytosol)
   Genes: NC_019729_1_1106885_1108567 or NC_019729_1_151868_150264

6. pyruvate:2-oxobutanoate acetaldehydetransferase (decarboxylating) (rxn08043_c0), EC 2.2.1.6, 4.1.3.18
   H+ + Pyruvate + 2-Oxobutyrate => CO2 + 2-Aceto-2-hydroxybutanoate  (cytosol)
   Genes: NC_019729_1_1106885_1108567 or NC_019729_1_151868_150264

7. pyruvate:pyruvate acetaldehydetransferase (decarboxylating) (rxn15021_c0), EC 2.2.1.6, 4.1.3.18
   H+ + 2 Pyruvate => CO2 + (2S)-2-hydroxy-2-methyl-3-oxobutanoate  (cytosol)
   Genes: NC_019729_1_1106885_1108567 or NC_019729_1_151868_150264